272831.7 (emmamglass/PATHGENN): fatty acid beta-oxidation II (peroxisome)
Organism: Neisseria meningitidis FAM18
3 reactions and 2 genes.
The model file names no subsystems; reactions are grouped by the subsystem or pathway that their identifiers have in BiGG, VMH, KEGG or MetaCyc, so a group may be only a fragment of its pathway.
The model names genes by KEGG entries, such as sphz:E3D81_05400. These are probably homologs, not this organism's own genes.

1. Acyl-Coa Oxidase, EC 1.3.3.6
   Myristoyl-CoA + O2 -> (2E)-Tetradecenoyl-CoA + H2O2  (cytosol)
   Genes: sphz:E3D81_05400

2. Acyl-Coa Oxidase, EC 1.3.3.6
   O2 + Palmitoyl-CoA -> (2E)-Hexadecenoyl-CoA + H2O2  (cytosol)
   Genes: sphz:E3D81_05400

3. Acyl-Coa Oxidase, EC 1.3.3.6
   Hexanoyl-CoA + O2 -> (2E)-Hexenoyl-CoA + H2O2  (cytosol)
   Genes: sphz:E3D81_05400 or fnu:FN1424